Amino sugar and nucleotide sugar metabolism in Metamycoplasma hominis ATCC 23114
Subsystem of KBase model GCF_000085865.1, a genome-scale metabolic model of Metamycoplasma hominis ATCC 23114. It holds 4 reactions.
The model file names no subsystems; reactions are grouped by the subsystem or pathway that their identifiers have in BiGG, VMH, KEGG or MetaCyc, so a group may be only a fragment of its pathway.

reaction | equation | compartment | EC | gene rule | PMID
N-Acetyl-D-glucosamine-6-phosphate amidohydrolase | Acetate + D-Glucosamine phosphate -> H2O + N-Acetyl-D-glucosamine 6-phosphate | cytosol | 3.5.1.25 | - | -
ATP:N-acetyl-D-glucosamine 6-phosphotransferase | ADP + H+ + N-Acetyl-D-glucosamine 6-phosphate -> ATP + N-Acetyl-D-glucosamine | cytosol | 2.7.1.59 | - | -
Phosphoenolpyruvate:UDP-N-acetyl-D-glucosamine 1-carboxyvinyl-transferase | UDP-N-acetylglucosamine + Phosphoenolpyruvate -> Phosphate + UDP-N-acetylglucosamine enolpyruvate | cytosol | 2.5.1.7 | - | -
UDP-N-acetylmuramate:NADP+ oxidoreductase | NADPH + H+ + UDP-N-acetylglucosamine enolpyruvate -> NADP + UDP-MurNAc | cytosol | 1.1.1.158, 1.3.1.98 | - | -